blankName (saracardoso/Metabolic_Models): genome-scale metabolic model of Homo sapiens
File SMC01_SMC01-N_Naive CD8 Tcells.xml.gz in the GitHub repository saracardoso/Metabolic_Models.

The model has 11894 reactions, 7131 metabolites and 3052 genes. Metabolites by compartment: cytosol 2708, extracellular 1599, mitochondria 817, endoplasmic reticulum 783, peroxisome 422, lysosome 395, Golgi apparatus 286, nucleus 120, inner mitochondria 1.

Subsystems (reactions, genes):
- Transport reactions: 4034, 586
- Exchange/demand reactions: 1497, 0
- Drug metabolism: 572, 55
- Fatty acid oxidation: 455, 65
- Peptide metabolism: 242, 0
- Bile acid biosynthesis: 230, 97
- Formation and hydrolysis of cholesterol esters: 173, 4
- Leukotriene metabolism: 169, 205
- Carnitine shuttle (endoplasmic reticular): 131, 7
- Xenobiotics metabolism: 122, 98
- Sphingolipid metabolism: 120, 134
- Nucleotide metabolism: 118, 159
- Arachidonic acid metabolism: 118, 107
- Carnitine shuttle (mitochondrial): 112, 8
- Phenylalanine, tyrosine and tryptophan biosynthesis: 106, 109
- Purine metabolism: 104, 138
- Glycerophospholipid metabolism: 94, 109
- Inositol phosphate metabolism: 87, 108
- N-glycan metabolism: 84, 69
- Keratan sulfate degradation: 76, 13
- Omega-3 fatty acid metabolism: 75, 53
- Glycerolipid metabolism: 74, 66
- Pyrimidine metabolism: 73, 75
- Steroid metabolism: 73, 92
- Fatty acid activation (cytosolic): 67, 17
- Arginine and proline metabolism: 65, 53
- Glycine, serine and threonine metabolism: 63, 50
- Retinol metabolism: 63, 99
- Fatty acid biosynthesis: 62, 22
- Acyl-CoA hydrolysis: 62, 8
- Estrogen metabolism: 62, 71
- Folate metabolism: 62, 18
- Prostaglandin biosynthesis: 61, 39
- Beta oxidation of even-chain fatty acids (mitochondrial): 59, 13
- Keratan sulfate biosynthesis: 59, 22
- Cholesterol metabolism: 57, 31
- Carnitine shuttle (cytosolic): 56, 3
- Fatty acid activation (endoplasmic reticular): 55, 11
- Tyrosine metabolism: 53, 40
- Miscellaneous: 53, 68
- Valine, leucine, and isoleucine metabolism: 52, 48
- Beta oxidation of even-chain fatty acids (peroxisomal): 50, 9
- Blood group biosynthesis: 49, 16
- Tricarboxylic acid cycle and glyoxylate/dicarboxylate metabolism: 47, 53
- Chondroitin / heparan sulfate biosynthesis: 45, 44
- Vitamin E metabolism: 45, 55
- Chondroitin sulfate degradation: 44, 17
- Glycolysis / Gluconeogenesis: 40, 81
- Cysteine and methionine metabolism: 40, 39
- Glycosphingolipid biosynthesis-lacto and neolacto series: 40, 25
- Omega-6 fatty acid metabolism: 39, 38
- Starch and sucrose metabolism: 38, 31
- Beta oxidation of unsaturated fatty acids (n-9) (peroxisomal): 38, 9
- Beta oxidation of odd-chain fatty acids (mitochondrial): 38, 12
- Alanine, aspartate and glutamate metabolism: 37, 37
- Lysine metabolism: 37, 46
- Protein degradation: 35, 21
- Pyruvate metabolism: 33, 47
- Bile acid recycling: 33, 16
- Amino sugar and nucleotide sugar metabolism: 32, 31
- Fatty acid biosynthesis (unsaturated): 32, 15
- Glycosphingolipid biosynthesis-ganglio series: 32, 24
- Nicotinate and nicotinamide metabolism: 32, 48
- Fatty acid biosynthesis (even-chain): 30, 6
- Eicosanoid metabolism: 30, 32
- Heparan sulfate degradation: 30, 13
- Pentose phosphate pathway: 29, 29
- Fatty acid biosynthesis (odd-chain): 29, 1
- Linoleate metabolism: 29, 61
- Androgen metabolism: 29, 23
- Glycosylphosphatidylinositol (GPI)-anchor biosynthesis: 29, 25
- Vitamin D metabolism: 28, 10
- Cholesterol biosynthesis 1 (Bloch pathway): 27, 21
- Biopterin metabolism: 27, 12
- Pool reactions: 25, 19
- Protein assembly: 24, 13
- Beta oxidation of poly-unsaturated fatty acids (mitochondrial): 22, 11
- Galactose metabolism: 21, 29
- Propanoate metabolism: 21, 45
- Acylglycerides metabolism: 21, 39
- Beta oxidation of phytanic acid (peroxisomal): 21, 24
- Beta oxidation of unsaturated fatty acids (n-9) (mitochondrial): 21, 14
- Glycosphingolipid metabolism: 21, 78
- Isolated: 21, 474
- Aminoacyl-tRNA biosynthesis: 20, 20
- Fatty acid elongation (even-chain): 20, 15
- O-glycan metabolism: 19, 33
- Beta oxidation of di-unsaturated fatty acids (n-6) (peroxisomal): 19, 11
- Beta oxidation of di-unsaturated fatty acids (n-6) (mitochondrial): 19, 16
- Pantothenate and CoA biosynthesis: 19, 15
- Porphyrin metabolism: 18, 18
- Fructose and mannose metabolism: 17, 27
- Glutathione metabolism: 17, 33
- Beta oxidation of unsaturated fatty acids (n-7) (mitochondrial): 17, 14
- Cholesterol biosynthesis 3 (Kandustch-Russell pathway): 16, 9
- Pentose and glucuronate interconversions: 15, 13
- Histidine metabolism: 15, 45
- Tryptophan metabolism: 14, 19
- Biotin metabolism: 14, 4
- Beta-alanine metabolism: 13, 19
- Beta oxidation of branched-chain fatty acids (mitochondrial): 13, 10
- Serotonin and melatonin biosynthesis: 13, 29
- Metabolism of other amino acids: 12, 9
- Fatty acid elongation (odd-chain): 12, 15
- Fatty acid desaturation (even-chain): 12, 6
- Dietary fiber binding: 12, 0
- Glucocorticoid biosynthesis: 11, 8
- Ascorbate and aldarate metabolism: 11, 8
- Vitamin B6 metabolism: 11, 8
- Oxidative phosphorylation: 10, 100
- ROS detoxification: 10, 4
- Terpenoid backbone biosynthesis: 10, 8
- Glycosphingolipid biosynthesis-globo series: 10, 13
- Ubiquinone synthesis: 10, 3
- Artificial reactions: 9, 0
- Protein modification: 8, 205
- Sulfur metabolism: 8, 7
- C5-branched dibasic acid metabolism: 8, 3
- Carnitine shuttle (peroxisomal): 8, 7
- Beta oxidation of unsaturated fatty acids (n-7) (peroxisomal): 8, 9
- Ether lipid metabolism: 8, 40
- Phosphatidylinositol phosphate metabolism: 8, 9
- Butanoate metabolism: 7, 18
- Riboflavin metabolism: 6, 13
- Thiamine metabolism: 6, 3
- Vitamin A metabolism: 6, 7
- Phenylalanine metabolism: 6, 3
- Cholesterol biosynthesis 2: 4, 3
- Heme synthesis: 4, 2
- Vitamin B12 metabolism: 3, 2
- Heme degradation: 3, 3
- CoA synthesis: 3, 1
- Fatty acid desaturation (odd-chain): 2, 2
- Urea cycle: 2, 1
- Hippurate metabolism: 2, 0
- Lipoic acid metabolism: 1, 1
- Beta oxidation of odd-chain fatty acids (peroxisomal): 1, 0
- Vitamin C metabolism: 1, 0
- Vitamin B2 metabolism: 1, 1
- CoA catabolism: 1, 0

Biomass reaction Protein pool for biomass reaction: 0.0721 glycyl-tRNA(gly) + 0.0801 L-alanyl-tRNA(ala) + 0.0512 L-arginyl-tRNA(arg) + 0.0375 L-asparaginyl-tRNA(asn) + 0.0556 L-aspartyl-tRNA(asp) + 0.0183 L-cysteinyl-tRNA(cys) + 0.0428 L-glutaminyl-tRNA(gln) + 0.0783 L-glutamyl-tRNA(glu) + 0.0228 L-histidyl-tRNA(his) + 0.0442 L-isoleucyl-tRNA(ile) + 0.0911 L-leucyl-tRNA(leu) + 0.0719 L-lysyl-tRNA(lys) + 0.0222 L-methionyl-tRNA(met) + 0.0368 L-phenylalanyl-tRNA(phe) + 0.051 L-prolyl-tRNA(pro) + 0.0661 L-seryl-tRNA(ser) + 0.0535 L-threonyl-tRNA(thr) + 0.0098 L-tryptophanyl-tRNA(trp) + 0.0281 L-tyrosyl-tRNA(tyr) + 0.0667 L-valyl-tRNA(val) => 0.0801 tRNA(ala) + 0.0512 tRNA(arg) + 0.0375 tRNA(asn) + 0.0556 tRNA(asp) + 0.0183 tRNA(cys) + 0.0428 tRNA(gln) + 0.0783 tRNA(glu) + 0.0721 tRNA(gly) + 0.0228 tRNA(his) + 0.0442 tRNA(ile) + 0.0911 tRNA(leu) + 0.0719 tRNA(lys) + 0.0222 tRNA(met) + 0.0368 tRNA(phe) + 0.051 tRNA(pro) + 0.0661 tRNA(ser) + 0.0535 tRNA(thr) + 0.0098 tRNA(trp) + 0.0281 tRNA(tyr) + 0.0667 tRNA(val) + protein pool biomass

Biomass reaction Lipid pool for biomass reaction: 0.1155 cholesterol + 0.0115 cholesterol-ester pool + 0.0205 CL pool + 0.5029 PC-LD pool + 0.1905 PE-LD pool + 0.0692 PI pool + 0.019 PS-LD pool + 0.0613 SM pool + 0.0096 PG-CL pool => lipid pool biomass